One subsystem of 28116.0 (lanl/friendlyNets), a genome-scale metabolic model of Bacteroides ovatus: 7 reactions and 6 genes.
The model file names no subsystems; reactions are grouped by the subsystem or pathway that their identifiers have in BiGG, VMH, KEGG or MetaCyc, so a group may be only a fragment of its pathway.

1. Biotin:CoA ligase (AMP-forming), EC 6.2.1.11, 6.3.4.10, 6.3.4.11
   BIOT + ATP -> PPi + Biotinyl-5-AMP  (cytosol)
   Genes: QRQ58453.1

2. Biotinyl-5'-AMP:apo-[carboxylase] ligase (AMP-forming), EC 6.3.4.10, 6.3.4.11, 6.3.4.15
   Biotinyl-5-AMP + Apo-[carboxylase] <-> AMP + H+ + Holo-[carboxylase]  (cytosol)
   Genes: QRQ58453.1

3. 6-Carboxyhexanoyl-CoA:L-alanine C-carboxyhexanoyltransferase (decarboxylating), EC 2.3.1.47
   Pimeloyl-CoA + L-Alanine + H+ -> CoA + CO2 + 8-Amino-7-oxononanoate  (cytosol)
   Genes: QRQ57716.1

4. S-Adenosyl-L-methionine:8-amino-7-oxononanoate aminotransferase, EC 2.6.1.62
   8-Amino-7-oxononanoate + S-Adenosyl-L-methionine <-> 7-8-Diaminononanoate + S-Adenosyl-4-methylthio-2-oxobutanoate  (cytosol)
   Genes: QRQ57715.1

5. 7,8-Diaminononanoate:carbon-dioxide cyclo-ligase, EC 6.3.3.3
   ATP + CO2 + 7-8-Diaminononanoate -> Dethiobiotin + ADP + Phosphate + 3 H+  (cytosol)
   Genes: QRQ57719.1 or QRQ57718.1

6. pimelyl-[acyl-carrier protein] methyl ester hydrolase, EC 3.1.1.85
   O-[S-(6-methoxycarbonylhexanoyl)pantetheine-4'-phosphoryl]-L-serine(1-) residue + H2O <-> Methanol + 7-Hydroxy-7-oxoheptanoyl-[acyl-carrier protein]  (cytosol)
   Genes: QRQ57717.1

7. RXN-11484, EC 2.3.1.47
   L-Alanine + H+ + 7-Hydroxy-7-oxoheptanoyl-[acyl-carrier protein] -> CO2 + 8-Amino-7-oxononanoate + ACP  (cytosol)
   Genes: QRQ57716.1

Subsystem: Biotin metabolism